One subsystem of 2014_05_15_model (marichards/methanococcus), a genome-scale metabolic model of an organism or community that the file does not name: 5 reactions and 5 genes.
The model file names no subsystems; reactions are grouped by the subsystem or pathway that their identifiers have in BiGG, VMH, KEGG or MetaCyc, so a group may be only a fragment of its pathway.

- H + NADPH + Oxidized_glutathione => NADP + 2 GSH in the cytosol. glutathione:NADP+ oxidoreductase (EC 1.6.4.2, 1.8.1.7), encoded by mmp1332.
- H2O + GSH => L-Glutamate + Cys-Gly in the cytosol. glutathione hydralase (periplasmic) (EC 2.3.2.2, 3.4.19.13), no gene assigned.
- H2O + Cys-Gly <=> Glycine + L-Cysteine in the cytosol. membrane alanyl aminopeptidase (EC 3.4.11.1, 3.4.11.2, 3.4.11.23), encoded by mmp1204 or mmp1444.
- ATP + Glycine + gamma-Glutamylcysteine => H + Phosphate + ADP + GSH in the cytosol. gamma-L-Glutamyl-L-cysteine:glycine ligase (ADP-forming) (EC 6.3.2.3), encoded by mmp1600.
- ATP + L-Glutamate + L-Cysteine => H + Phosphate + ADP + gamma-Glutamylcysteine in the cytosol. L-Glutamate:L-cysteine gamma-ligase (ADP-forming) (EC 6.3.2.2), encoded by mmp0437.

Genes: mmp1204, mmp1444, mmp1332, mmp1600, mmp0437

Subsystem: Glutathione metabolism